TCA cycle VI (Helicobacter) in an organism or community that the file does not name
Subsystem of filtered-Reactions.tbl (DriesClose/Validation-PaRMMoSaHN), a genome-scale metabolic model of an organism or community that the file does not name. It holds 16 reactions and 4 genes.

1. (S)-malate hydro-lyase (fumarate-forming), EC 4.2.1.2
   L-Malate ⇌ H2O + Fumarate  (cytosol)
   Genes: KMAKEL_05965

2. citrate hydroxymutase, EC 4.2.1.3, 4.2.1.4
   Citrate ⇌ Isocitrate  (cytosol)
   Genes: KMAKEL_08245 or KMAKEL_11535

3. Isocitrate:NADP+ oxidoreductase (decarboxylating), EC 1.1.1.42
   NADP + Isocitrate → CO2 + 2-Oxoglutarate + NADPH  (cytosol)
   Genes: KMAKEL_16150

4. 2-oxoglutarate synthase, EC 1.2.7.3, 1.2.7.9
   CO2 + H+ + Succinyl-CoA + 2 Reducedferredoxin ⇌ 2-Oxoglutarate + CoA + 2 Oxidizedferredoxin  (cytosol)

5. Isocitrate:NADP+ oxidoreductase (decarboxylating), EC 1.1.1.42
   NADP + Isocitrate ⇌ H+ + NADPH + Oxalosuccinate  (cytosol)
   Genes: KMAKEL_16150

6. oxalosuccinate carboxy-lyase (2-oxoglutarate-forming), EC 1.1.1.42
   H+ + Oxalosuccinate → CO2 + 2-Oxoglutarate  (cytosol)
   Genes: KMAKEL_16150

7. Isocitrate:NADP+ oxidoreductase, EC 1.1.1.42
   NADP + D-threo-Isocitric acid ⇌ H+ + NADPH + Oxalosuccinate  (cytosol)
   Genes: KMAKEL_16150

8. Isocitrate:NADP+ oxidoreductase, EC 1.1.1.42
   NADP + D-erythro-Isocitric acid ⇌ H+ + NADPH + Oxalosuccinate  (cytosol)
   Genes: KMAKEL_16150

9. isocitrate hydro-lyase (cis-aconitate-forming), EC 4.2.1.3, 4.2.1.4
   Isocitrate ⇌ H2O + cis-Aconitate  (cytosol)
   Genes: KMAKEL_08245 or KMAKEL_11535

10. citrate hydro-lyase (cis-aconitate-forming), EC 4.2.1.3, 4.2.1.4
   Citrate ⇌ H2O + cis-Aconitate  (cytosol)
   Genes: KMAKEL_08245 or KMAKEL_11535

11. isocitrate hydro-lyase (cis-aconitate-forming), EC 4.2.1.3, 4.2.1.4
   D-threo-Isocitric acid ⇌ H2O + cis-Aconitate  (cytosol)
   Genes: KMAKEL_08245 or KMAKEL_11535

12. isocitrate hydro-lyase (cis-aconitate-forming), EC 4.2.1.3, 4.2.1.4
   D-erythro-Isocitric acid ⇌ H2O + cis-Aconitate  (cytosol)
   Genes: KMAKEL_08245 or KMAKEL_11535

13. citrate hydroxymutase, EC 4.2.1.3, 4.2.1.4
   Citrate ⇌ D-threo-Isocitric acid  (cytosol)
   Genes: KMAKEL_08245 or KMAKEL_11535

14. Isocitrate:NADP+ oxidoreductase (decarboxylating), EC 1.1.1.42
   NADP + D-threo-Isocitric acid → CO2 + 2-Oxoglutarate + NADPH  (cytosol)
   Genes: KMAKEL_16150

15. citrate hydroxymutase, EC 4.2.1.3, 4.2.1.4
   Citrate ⇌ D-erythro-Isocitric acid  (cytosol)
   Genes: KMAKEL_08245 or KMAKEL_11535

16. Isocitrate:NADP+ oxidoreductase (decarboxylating), EC 1.1.1.42
   NADP + D-erythro-Isocitric acid → CO2 + 2-Oxoglutarate + NADPH  (cytosol)
   Genes: KMAKEL_16150